blankName (saracardoso/Metabolic_Models): Bile acid recycling
Organism: Homo sapiens
33 reactions and 16 genes.

1. MAR01847, EC 3.1.6.2
   H2O + sulfoglycolithocholate => glycolithocholate + H+ + sulfate  (cytosol)
   Genes: STS
   Evidence: PMID 1606923, 10049998 Closed in the default model.

2. MAR01848, EC 6.2.1.7
   AMP + choloyl-CoA + PPi <=> ATP + cholate + CoA  (endoplasmic reticulum)
   Genes: SLC27A5 or SLC27A2
   Evidence: PMID 10749848, 10884298, 438652

3. MAR01875
   cholate [extracellular] + GSH [cytosol] + HCO3- [cytosol] <=> cholate [cytosol] + GSH [extracellular] + HCO3- [extracellular]
   Genes: SLC7A9 or SLCO1A2 or SLCO1B3
   Evidence: PMID 11076394, 11076396, 14579113

4. MAR01876
   glycocholate [extracellular] + GSH [cytosol] + HCO3- [cytosol] <=> glycocholate [cytosol] + GSH [extracellular] + HCO3- [extracellular]
   Genes: SLC7A9 or SLCO1A2 or SLCO1B3
   Evidence: PMID 11076394, 11076396, 14579113

5. MAR01868
   ATP [cytosol] + glycocholate [cytosol] + H2O [cytosol] => ADP [cytosol] + glycocholate [extracellular] + H+ [cytosol] + Pi [cytosol]
   Genes: ABCB11 or ABCC3 or ABCC4 or SLC51A or SLC51B or ABCC11
   Evidence: PMID 12663868, 17404808, 11076396 Closed in the default model.

6. MAR01862
   glycocholate [extracellular] + Na+ [extracellular] => glycocholate [cytosol] + Na+ [cytosol]
   Genes: SLC10A1 or SLC10A2
   Evidence: PMID 15297262 Closed in the default model.

7. MAR01863
   glycocholate [extracellular] + 2 Na+ [extracellular] => glycocholate [cytosol] + 2 Na+ [cytosol]
   Genes: SLC10A1 or SLC10A2
   Evidence: PMID 11076396, 11819755, 17404808, 6384004 Closed in the default model.

8. MAR01883
   glutathionyl-leukotriene C4 [cytosol] + glycocholate [extracellular] + HCO3- [cytosol] => glutathionyl-leukotriene C4 [extracellular] + glycocholate [cytosol] + HCO3- [extracellular]
   Genes: SLC7A9 or SLCO1A2 or SLCO1B3
   Evidence: PMID 11076394, 11076396, 14579113 Closed in the default model.

9. MAR01886
   chenodiol [extracellular] + glutathionyl-leukotriene C4 [cytosol] + HCO3- [cytosol] <=> chenodiol [cytosol] + glutathionyl-leukotriene C4 [extracellular] + HCO3- [extracellular]
   Genes: SLC7A9 or SLCO1A2 or SLCO1B3
   Evidence: PMID 11076394, 11076396, 14579113

10. MAR01853
   ATP [cytosol] + chenodiol [cytosol] + H2O [cytosol] => ADP [cytosol] + chenodiol [extracellular] + H+ [cytosol] + Pi [cytosol]
   Genes: ABCC2 or ABCC1
   Evidence: PMID 14716480, 15209530, 15297262 Closed in the default model.

11. MAR01864
   chenodiol [extracellular] + 2 Na+ [extracellular] => chenodiol [cytosol] + 2 Na+ [cytosol]
   Genes: SLC10A1 or SLC10A2
   Evidence: PMID 11076396, 11819755, 17404808, 6384004 Closed in the default model.

12. MAR01887
   chenodiol [extracellular] + HCO3- [cytosol] + S-glutathionyl-2-4-dinitrobenzene [cytosol] <=> chenodiol [cytosol] + HCO3- [extracellular] + S-glutathionyl-2-4-dinitrobenzene [extracellular]
   Genes: SLC7A9 or SLCO1A2 or SLCO1B3
   Evidence: PMID 11076394, 11076396, 14579113

13. MAR01888
   chenodiol [extracellular] + HCO3- [cytosol] + S-glutathionyl-ethacrynic acid [cytosol] => chenodiol [cytosol] + HCO3- [extracellular] + S-glutathionyl-ethacrynic acid [extracellular]
   Genes: SLC7A9 or SLCO1A2 or SLCO1B3
   Evidence: PMID 11076394, 11076396, 14579113 Closed in the default model.

14. MAR01884
   glycocholate [extracellular] + HCO3- [cytosol] + S-glutathionyl-2-4-dinitrobenzene [cytosol] => glycocholate [cytosol] + HCO3- [extracellular] + S-glutathionyl-2-4-dinitrobenzene [extracellular]
   Genes: SLC7A9 or SLCO1A2 or SLCO1B3
   Evidence: PMID 11076394, 11076396, 14579113 Closed in the default model.

15. MAR01885
   glycocholate [extracellular] + HCO3- [cytosol] + S-glutathionyl-ethacrynic acid [cytosol] => glycocholate [cytosol] + HCO3- [extracellular] + S-glutathionyl-ethacrynic acid [extracellular]
   Genes: SLC7A9 or SLCO1A2 or SLCO1B3
   Evidence: PMID 11076394, 11076396, 14579113 Closed in the default model.

16. MAR01880
   cholate [extracellular] + glutathionyl-leukotriene C4 [cytosol] + HCO3- [cytosol] => cholate [cytosol] + glutathionyl-leukotriene C4 [extracellular] + HCO3- [extracellular]
   Genes: SLC7A9 or SLCO1A2 or SLCO1B3
   Evidence: PMID 11076394, 11076396, 14579113 Closed in the default model.

17. MAR01881
   cholate [extracellular] + HCO3- [cytosol] + S-glutathionyl-2-4-dinitrobenzene [cytosol] => cholate [cytosol] + HCO3- [extracellular] + S-glutathionyl-2-4-dinitrobenzene [extracellular]
   Genes: SLC7A9 or SLCO1A2 or SLCO1B3
   Evidence: PMID 11076394, 11076396, 14579113 Closed in the default model.

18. MAR01882
   cholate [extracellular] + HCO3- [cytosol] + S-glutathionyl-ethacrynic acid [cytosol] => cholate [cytosol] + HCO3- [extracellular] + S-glutathionyl-ethacrynic acid [extracellular]
   Genes: SLC7A9 or SLCO1A2 or SLCO1B3
   Evidence: PMID 11076394, 11076396, 14579113 Closed in the default model.

19. MAR01896
   ATP [cytosol] + bilirubin-bisglucuronoside [cytosol] + H2O [cytosol] => ADP [cytosol] + bilirubin-bisglucuronoside [extracellular] + H+ [cytosol] + Pi [cytosol]
   Genes: ABCC2 or ABCC1 or ABCC3
   Evidence: PMID 16983557, 16847695 Closed in the default model.

20. MAR01865
   2 Na+ [extracellular] + taurocholate [extracellular] => 2 Na+ [cytosol] + taurocholate [cytosol]
   Genes: SLC10A1 or SLC10A2
   Evidence: PMID 11076396, 11819755, 17404808, 6384004 Closed in the default model.

21. MAR01870
   ATP [cytosol] + H2O [cytosol] + taurocholate [cytosol] => ADP [cytosol] + H+ [cytosol] + Pi [cytosol] + taurocholate [extracellular]
   Genes: ABCB11 or ABCC3 or ABCC4 or SLC51A or SLC51B or ABCC11
   Evidence: PMID 12663868, 17404808, 11076396 Closed in the default model.

22. MAR01877
   GSH [cytosol] + HCO3- [cytosol] + taurocholate [extracellular] => GSH [extracellular] + HCO3- [extracellular] + taurocholate [cytosol]
   Genes: SLC7A9 or SLCO1A2 or SLCO1B3
   Evidence: PMID 11076394, 11076396, 14579113 Closed in the default model.

23. MAR01889
   glutathionyl-leukotriene C4 [cytosol] + HCO3- [cytosol] + taurocholate [extracellular] => glutathionyl-leukotriene C4 [extracellular] + HCO3- [extracellular] + taurocholate [cytosol]
   Genes: SLC7A9 or SLCO1A2 or SLCO1B3
   Evidence: PMID 11076394, 11076396, 14579113 Closed in the default model.

24. MAR01890
   HCO3- [cytosol] + S-glutathionyl-2-4-dinitrobenzene [cytosol] + taurocholate [extracellular] => HCO3- [extracellular] + S-glutathionyl-2-4-dinitrobenzene [extracellular] + taurocholate [cytosol]
   Genes: SLC7A9 or SLCO1A2 or SLCO1B3
   Evidence: PMID 11076394, 11076396, 14579113 Closed in the default model.

25. MAR01891
   HCO3- [cytosol] + S-glutathionyl-ethacrynic acid [cytosol] + taurocholate [extracellular] => HCO3- [extracellular] + S-glutathionyl-ethacrynic acid [extracellular] + taurocholate [cytosol]
   Genes: SLC7A9 or SLCO1A2 or SLCO1B3
   Evidence: PMID 11076394, 11076396, 14579113 Closed in the default model.

26. MAR01866
   2 Na+ [extracellular] + taurochenodeoxycholate [extracellular] => 2 Na+ [cytosol] + taurochenodeoxycholate [cytosol]
   Genes: SLC10A1 or SLC10A2
   Evidence: PMID 11076396, 11819755, 17404808, 6384004 Closed in the default model.

27. MAR01872
   ATP [cytosol] + H2O [cytosol] + taurochenodeoxycholate [cytosol] => ADP [cytosol] + H+ [cytosol] + Pi [cytosol] + taurochenodeoxycholate [extracellular]
   Genes: ABCB11 or ABCC1 or ABCC3 or ABCC4 or SLC51A or SLC51B
   Evidence: PMID 12663868, 17404808, 11076396 Closed in the default model.

28. MAR01879
   GSH [cytosol] + HCO3- [cytosol] + taurochenodeoxycholate [extracellular] => GSH [extracellular] + HCO3- [extracellular] + taurochenodeoxycholate [cytosol]
   Genes: SLC7A9 or SLCO1A2 or SLCO1B3
   Evidence: PMID 11076394, 11076396, 14579113 Closed in the default model.

29. MAR01892
   glutathionyl-leukotriene C4 [cytosol] + HCO3- [cytosol] + taurochenodeoxycholate [extracellular] => glutathionyl-leukotriene C4 [extracellular] + HCO3- [extracellular] + taurochenodeoxycholate [cytosol]
   Genes: SLC7A9 or SLCO1A2 or SLCO1B3
   Evidence: PMID 11076394, 11076396, 14579113 Closed in the default model.

30. MAR01893
   HCO3- [cytosol] + S-glutathionyl-2-4-dinitrobenzene [cytosol] + taurochenodeoxycholate [extracellular] => HCO3- [extracellular] + S-glutathionyl-2-4-dinitrobenzene [extracellular] + taurochenodeoxycholate [cytosol]
   Genes: SLC7A9 or SLCO1A2 or SLCO1B3
   Evidence: PMID 11076394, 11076396, 14579113 Closed in the default model.

31. MAR01894
   HCO3- [cytosol] + S-glutathionyl-ethacrynic acid [cytosol] + taurochenodeoxycholate [extracellular] => HCO3- [extracellular] + S-glutathionyl-ethacrynic acid [extracellular] + taurochenodeoxycholate [cytosol]
   Genes: SLC7A9 or SLCO1A2 or SLCO1B3
   Evidence: PMID 11076394, 11076396, 14579113 Closed in the default model.

32. MAR01867
   glycochenodeoxycholate [extracellular] + 2 Na+ [extracellular] => glycochenodeoxycholate [cytosol] + 2 Na+ [cytosol]
   Genes: SLC10A1 or SLC10A2
   Evidence: PMID 11076396, 11819755, 17404808, 6384004 Closed in the default model.

33. MAR01874
   ATP [cytosol] + glycochenodeoxycholate [cytosol] + H2O [cytosol] => ADP [cytosol] + glycochenodeoxycholate [extracellular] + H+ [cytosol] + Pi [cytosol]
   Genes: ABCB11 or ABCC3 or ABCC4 or SLC51A or SLC51B
   Evidence: PMID 12663868, 17404808, 11076396 Closed in the default model.